Path2Models BMID000000142619: Ethylbenzene degradation
Organism: Mycobacterium smegmatis JS623
1 reaction and 2 genes.
The model assigns no subsystems; reactions are grouped by the KEGG pathway of their KEGG reaction, so a group may be only a fragment of its pathway. Arrows are two-way because the pipeline did not curate directions.

1. R05440, EC 1.14.12.-
   H(+) + NADH(2-) + ethylbenzene + dioxygen ⇌ cis-1,2-dihydro-3-ethylcatechol + NAD(+)  (intracellular)
   Genes: Mycsm_01989 or Mycsm_03751

Genes: Mycsm_01989, Mycsm_03751